Bacterial secretion system - Helicobacter pylori Gambia94/24
KEGG pathway heg03070
Organism: Helicobacter pylori Gambia94/24 (Prokaryotes > Bacteria > Campylobacterota > Helicobacter)
Genes are placed on KEGG's reference pathway by orthology. The organism may not use every step.
Class: Environmental Information Processing > Membrane transport

Gram-negative bacteria secrete a wide range of proteins whose functions include biogenesis of organelles, such as pilli and flagella, nutrient acquisition, virulence, and efflux of drugs and other toxins. Six distinct secretion systems have been shown to mediate protein export through the inner and outer membranes of Gram-negative bacteria. These pathways are highly conserved throughout the Gram-negative bacterial species. In Gram-positive bacteria, secreted proteins are commonly translocated across the single membrane by the Sec pathway or the two-arginine (Tat) pathway.

Genes:
* secD (HPGAM_08230): preprotein translocase subunit SecD [K03072]
* secF (HPGAM_08235): preprotein translocase subunit SecF [K03074]
* secE (HPGAM_06225): preprotein translocase subunit SecE [K03073]
* secG (HPGAM_06495): preprotein translocase subunit SecG [K03075]
* secY (HPGAM_06720): preprotein translocase subunit SecY [K03076]
* yajC (HPGAM_08225): preprotein translocase subunit YajC [K03210]
* HPGAM_07630: membrane protein insertase [K03217]
* HPGAM_04055: preprotein translocase subunit SecA [K03070; EC 7.4.2.8]
* HPGAM_03945: signal recognition particle-docking protein FtsY [K03110]
* HPGAM_05945: signal recognition particle protein [K03106; EC 3.6.5.4]
* HPGAM_01780: Sec-independent protein translocase protein tatA/E-like protein [K03116]
* HPGAM_02100: sec-independent translocase [K03117]
* HPGAM_02095: Sec-independent protein translocase protein tatC-like protein [K03118]
* HPGAM_04550: vacuolating cytotoxin [K11028]
* HPGAM_07465: VirB11 type IV secretion ATPase [K03196; EC 7.4.2.8]
* HPGAM_05140: VirB11 type IV secretion ATPase [K03196; EC 7.4.2.8]
* HPGAM_07265: putative type IV secretion system ATPase [K03196; EC 7.4.2.8]
* HPGAM_02685: cag island protein, DNA transfer protein [K03196; EC 7.4.2.8]
* HPGAM_05160: VirD4 coupling protein [K03205; EC 7.4.2.8]
* HPGAM_07455: VirD4 coupling protein [K03205; EC 7.4.2.8]
